Aliivibrio_sp_A13_bc59_testmultiplegenomes (TheMEMOLab/SalmonMicrobialGenomeAtlas_SMGA): Reactions with no subsystem (part 3 of 3)
Organism: an organism or community that the file does not name
316 reactions and 248 genes.

205. Phosphatidylserine syntase n C16 1 (R_rxn09209), EC 2.7.8.8
   L-Serine + CDP-1,2-dihexadec-9-enoylglycerol -> 2 H+ + CMP + Phosphatidylserine (dihexadec-9-enoyl, n-C16:1)  (cytosol)
   Genes: Aliivibrio_sp._A13_bc59__testmultiplegenomes.RAST.CDS.2179

206. Phosphatidylserine decarboxylase n C16 1 (R_rxn09201), EC 4.1.1.65
   2 H+ + Phosphatidylserine (dihexadec-9-enoyl, n-C16:1) -> CO2 + Phosphatidylethanolamine (dihexadec-9enoyl, n-C16:1)  (cytosol)
   Genes: Aliivibrio_sp._A13_bc59__testmultiplegenomes.RAST.CDS.2077

207. Phosphatidylserine syntase n C18 0 (R_rxn09210), EC 2.7.8.8
   L-Serine + CDP-1,2-dioctadecanoylglycerol -> 2 H+ + CMP + Phosphatidylserine (dioctadecanoyl, n-C18:0)  (cytosol)
   Genes: Aliivibrio_sp._A13_bc59__testmultiplegenomes.RAST.CDS.2179

208. Phosphatidylserine decarboxylase n C18 0 (R_rxn09202), EC 4.1.1.65
   2 H+ + Phosphatidylserine (dioctadecanoyl, n-C18:0) -> CO2 + Phosphatidylethanolamine (dioctadecanoyl, n-C18:0)  (cytosol)
   Genes: Aliivibrio_sp._A13_bc59__testmultiplegenomes.RAST.CDS.2077

209. isoheptadecanoyl CDPdiacylglycerol serine O phosphatidyltransferase (R_rxn10226), EC 2.7.8.8
   L-Serine + cdpdihpdecg -> 2 H+ + CMP + psi17  (cytosol)
   Genes: Aliivibrio_sp._A13_bc59__testmultiplegenomes.RAST.CDS.2179

210. isoheptadecanoyl phosphatidylserine decarboxylase (R_rxn10232), EC 4.1.1.65
   2 H+ + psi17 -> CO2 + pei17  (cytosol)
   Genes: Aliivibrio_sp._A13_bc59__testmultiplegenomes.RAST.CDS.2077

211. anteisoheptadecanoyl CDPdiacylglycerol serine O phosphatidyltransferase (R_rxn10227), EC 2.7.8.8
   L-Serine + cdpdaihpdecg -> 2 H+ + CMP + psai17  (cytosol)
   Genes: Aliivibrio_sp._A13_bc59__testmultiplegenomes.RAST.CDS.2179

212. anteisoheptadecanoyl phosphatidylserine decarboxylase (R_rxn10233), EC 4.1.1.65
   2 H+ + psai17 -> CO2 + peai17  (cytosol)
   Genes: Aliivibrio_sp._A13_bc59__testmultiplegenomes.RAST.CDS.2077

213. isotetradecanoyl CDPdiacylglycerol serine O phosphatidyltransferase (R_rxn10228), EC 2.7.8.8
   L-Serine + cdpditdecg -> 2 H+ + CMP + psi14  (cytosol)
   Genes: Aliivibrio_sp._A13_bc59__testmultiplegenomes.RAST.CDS.2179

214. isotetradecanoyl phosphatidylserine decarboxylase (R_rxn10234), EC 4.1.1.65
   2 H+ + psi14 -> CO2 + pei14  (cytosol)
   Genes: Aliivibrio_sp._A13_bc59__testmultiplegenomes.RAST.CDS.2077

215. isopentadecanoyl CDPdiacylglycerol serine O phosphatidyltransferase (R_rxn10229), EC 2.7.8.8
   L-Serine + cdpdipdecg -> 2 H+ + CMP + psi15  (cytosol)
   Genes: Aliivibrio_sp._A13_bc59__testmultiplegenomes.RAST.CDS.2179

216. isopentadecanoyl phosphatidylserine decarboxylase (R_rxn10235), EC 4.1.1.65
   2 H+ + psi15 -> CO2 + pei15  (cytosol)
   Genes: Aliivibrio_sp._A13_bc59__testmultiplegenomes.RAST.CDS.2077

217. anteisopentadecanoyl CDPdiacylglycerol serine O phosphatidyltransferase (R_rxn10230), EC 2.7.8.8
   L-Serine + cdpdaipdecg -> 2 H+ + CMP + psai15  (cytosol)
   Genes: Aliivibrio_sp._A13_bc59__testmultiplegenomes.RAST.CDS.2179

218. anteisopentadecanoyl phosphatidylserine decarboxylase (R_rxn10236), EC 4.1.1.65
   2 H+ + psai15 -> CO2 + peai15  (cytosol)
   Genes: Aliivibrio_sp._A13_bc59__testmultiplegenomes.RAST.CDS.2077

219. isohexadecanoyl CDPdiacylglycerol serine O phosphatidyltransferase (R_rxn10231), EC 2.7.8.8
   L-Serine + cdpdihdecg -> 2 H+ + CMP + psi16  (cytosol)
   Genes: Aliivibrio_sp._A13_bc59__testmultiplegenomes.RAST.CDS.2179

220. isohexadecanoyl phosphatidylserine decarboxylase (R_rxn10237), EC 4.1.1.65
   2 H+ + psi16 -> CO2 + pei16  (cytosol)
   Genes: Aliivibrio_sp._A13_bc59__testmultiplegenomes.RAST.CDS.2077

221. CDP diacylglycerol synthetase n C14 0 (R_rxn08307), EC 2.7.7.41
   CTP + 1,2-ditetradecanoyl-sn-glycerol 3-phosphate -> H+ + Diphosphate + CDP-1,2-ditetradecanoylglycerol  (cytosol)
   Genes: Aliivibrio_sp._A13_bc59__testmultiplegenomes.RAST.CDS.1710

222. myristoyl CoA hydrolase (R_rxn08441), EC 3.1.2.2
   H2O + Tetradecanoyl-CoA (n-C14:0CoA) -> H+ + Coenzyme A + Tetradecanoate (n-C14:0)  (cytosol)
   Genes: Aliivibrio_sp._A13_bc59__testmultiplegenomes.RAST.CDS.1257

223. aldehyde dehydrogenase glyoxylate NAD (R_rxn05734)
   H2O + Nicotinamide adenine dinucleotide + Glyoxylate <-> 2 H+ + Nicotinamide adenine dinucleotide - reduced + Oxalate  (cytosol)
   Genes: Aliivibrio_sp._A13_bc59__testmultiplegenomes.RAST.CDS.1416 or Aliivibrio_sp._A13_bc59__testmultiplegenomes.RAST.CDS.683

224. aldehyde dehydrogenase aminoacetaldehyde NAD (R_rxn05735)
   H2O + Nicotinamide adenine dinucleotide + Aminoacetaldehyde -> 2 H+ + Nicotinamide adenine dinucleotide - reduced + Glycine  (cytosol)
   Genes: Aliivibrio_sp._A13_bc59__testmultiplegenomes.RAST.CDS.1416 or Aliivibrio_sp._A13_bc59__testmultiplegenomes.RAST.CDS.683

225. hydrogen ferredoxin oxidoreductase (R_rxn05759), EC 1.12.7.2, 1.12.99.-
   2 H+ + 2 Reduced ferredoxin <-> Hydrogen + 2 Oxidized ferredoxin  (cytosol)
   Genes: Aliivibrio_sp._A13_bc59__testmultiplegenomes.RAST.CDS.2282 or Aliivibrio_sp._A13_bc59__testmultiplegenomes.RAST.CDS.1969 or Aliivibrio_sp._A13_bc59__testmultiplegenomes.RAST.CDS.32 or Aliivibrio_sp._A13_bc59__testmultiplegenomes.RAST.CDS.31

226. Ferredoxin NADP plus oxidoreductase (R_rxn05937), EC 1.18.1.2
   H+ + Nicotinamide adenine dinucleotide phosphate + Reduced ferredoxin -> Nicotinamide adenine dinucleotide phosphate - reduced + Oxidized ferredoxin  (cytosol)
   Genes: Aliivibrio_sp._A13_bc59__testmultiplegenomes.RAST.CDS.1515

227. protein dithiol NADP plus oxidoreductase (R_rxn06526), EC 1.8.1.8
   Nicotinamide adenine dinucleotide phosphate + prodthl <-> H+ + Nicotinamide adenine dinucleotide phosphate - reduced + prodslfd  (cytosol)
   Genes: Aliivibrio_sp._A13_bc59__testmultiplegenomes.RAST.CDS.2103 or Aliivibrio_sp._A13_bc59__testmultiplegenomes.RAST.CDS.2102

228. GcpE protein nuclear gene for chloroplast product (R_rxn06991), EC 1.17.4.3
   2-C-methyl-D-erythritol 2,4-cyclodiphosphate + prodthl -> H2O + 1-hydroxy-2-methyl-2-(E)-butenyl 4-diphosphate + prodslfd  (cytosol)
   Genes: unknown gene

229. 3 hydroxyacyl acyl carrier protein dehydratase n C12 1 (R_rxn07976), EC 4.2.1.61
   (R)-3-hydroxy-cis-dodec-5-enoyl-[acyl-carrier protein] <-> H2O + Trans-3-cis-5-dodecenoyl-[acyl-carrier protein]  (cytosol)
   Genes: Aliivibrio_sp._A13_bc59__testmultiplegenomes.RAST.CDS.923 or Aliivibrio_sp._A13_bc59__testmultiplegenomes.RAST.CDS.1704

230. 3 hydroxyacyl acyl carrier protein dehydratase n C14 1 (R_rxn07977), EC 4.2.1.61
   (R)-3-hydroxy-cis-myristol-7-eoyl-[acyl-carrier protein] <-> H2O + Trans-3-cis-7-myristoleoyl-[acyl-carrier protein]  (cytosol)
   Genes: Aliivibrio_sp._A13_bc59__testmultiplegenomes.RAST.CDS.1704 or Aliivibrio_sp._A13_bc59__testmultiplegenomes.RAST.CDS.923

231. 3 hydroxyacyl acyl carrier protein dehydratase n C16 1 (R_rxn07978), EC 4.2.1.61
   (R)-3-hydroxy-cis-palm-9-eoyl-[acyl-carrier protein] <-> H2O + Trans-3-cis-9-palmitoleoyl-[acyl-carrier protein]  (cytosol)
   Genes: Aliivibrio_sp._A13_bc59__testmultiplegenomes.RAST.CDS.923

232. 3 hydroxyacyl acyl carrier protein dehydratase n C18 1 (R_rxn07980), EC 4.2.1.61
   (R)-3-hydroxy-cis-vacc-11-enoyl-[acyl-carrier protein] <-> H2O + Trans-3-cis-11-vacceoyl-[acyl-carrier protein]  (cytosol)
   Genes: Aliivibrio_sp._A13_bc59__testmultiplegenomes.RAST.CDS.923

233. 3 hydroxyacyl acyl carrier protein dehydratase n C4 0 (R_rxn07981), EC 4.2.1.58
   (3R)-3-Hydroxyacyl-[acyl-carrier protein] <-> H2O + But-2-enoyl-[acyl-carrier protein]  (cytosol)
   Genes: Aliivibrio_sp._A13_bc59__testmultiplegenomes.RAST.CDS.923

234. N Acetyl D glucosamineanhydrousN Acetylmuramyl tripeptide amidase periplasm (R_rxn08073)
   H2O + N-Acetyl-D-glucosamine(anhydrous)N-Acetylmuramyl-tripeptide <-> L-alanine-D-glutamate-meso-2,6-diaminoheptanedioate + N-Acetyl-D-glucosamine(anhydrous)N-Acetylmuramic acid  (cytosol)
   Genes: Aliivibrio_sp._A13_bc59__testmultiplegenomes.RAST.CDS.2716 or Aliivibrio_sp._A13_bc59__testmultiplegenomes.RAST.CDS.2072

235. anhydrous N Acetylmuramyl tripeptide amidase (R_rxn08123)
   H2O + 1,6-anhydrous-N-Acetylmuramyl-tripeptide <-> L-alanine-D-glutamate-meso-2,6-diaminoheptanedioate + 1,6-anhydrous-N-Acetylmuramate  (cytosol)
   Genes: Aliivibrio_sp._A13_bc59__testmultiplegenomes.RAST.CDS.2716 or Aliivibrio_sp._A13_bc59__testmultiplegenomes.RAST.CDS.2072

236. anhydrous N Acetylmuramyl tetrapeptide amidase (R_rxn08124)
   H2O + 1,6-anhydrous-N-Acetylmuramyl-tetrapeptide <-> 1,6-anhydrous-N-Acetylmuramate + L-alanine-D-glutamate-meso-2,6-diaminoheptanedioate-D-alanine  (cytosol)
   Genes: Aliivibrio_sp._A13_bc59__testmultiplegenomes.RAST.CDS.2716 or Aliivibrio_sp._A13_bc59__testmultiplegenomes.RAST.CDS.2072

237. UDP N acetylmuramate L alanyl gamma D glutamyl meso diaminopimelate D alanine ligase (R_rxn09360)
   ATP + UDP-N-acetylmuramate + L-alanine-D-glutamate-meso-2,6-diaminoheptanedioate-D-alanine -> H+ + ADP + Phosphate + UDP-N-acetylmuramoyl-L-alanyl-D-gamma-glutamyl-meso-2,6-diaminopimelate-D-alanine  (cytosol)
   Genes: Aliivibrio_sp._A13_bc59__testmultiplegenomes.RAST.CDS.2571

238. 1 6 anhydrous N Acetylmuramate kinase (R_rxn08136)
   ATP + H2O + 1,6-anhydrous-N-Acetylmuramate -> ADP + N-acetylmuramate 6-phosphate  (cytosol)
   Genes: Aliivibrio_sp._A13_bc59__testmultiplegenomes.RAST.CDS.4095

239. Amylomaltase maltohexaose (R_rxn08129), EC 2.4.1.25
   Maltose + Maltohexaose <-> D-Glucose + Maltoheptaose  (cytosol)
   Genes: Aliivibrio_sp._A13_bc59__testmultiplegenomes.RAST.CDS.2881

240. 4 amino 2 methyl 5 phosphomethylpyrimidine synthetase (R_rxn08131)
   H2O + Nicotinamide adenine dinucleotide + 5-amino-1-(5-phospho-D-ribosyl)imidazole <-> 4 H+ + Nicotinamide adenine dinucleotide - reduced + 2 Formate + 4-Amino-2-methyl-5-phosphomethylpyrimidine  (cytosol)
   Genes: Aliivibrio_sp._A13_bc59__testmultiplegenomes.RAST.CDS.2353

241. P1 P5 bis5 adenosylpentaphosphate nucleotidohydrolase ATP forming (R_rxn08137), EC 3.6.1.61
   H2O + P1,P5-Bis(5'-adenosyl) pentaphosphate <-> ATP + ADP  (cytosol)
   Genes: Aliivibrio_sp._A13_bc59__testmultiplegenomes.RAST.CDS.2591

242. arsenate reductase (R_rxn08171)
   H+ + 2 Reduced glutathione + Arsenate <-> H2O + Oxidized glutathione + Arsenite  (cytosol)
   Genes: Aliivibrio_sp._A13_bc59__testmultiplegenomes.RAST.CDS.1313

243. Biotin sulfoxide reductase (R_rxn08178)
   H+ + Nicotinamide adenine dinucleotide - reduced + D-biotin d-sulfoxide -> H2O + Nicotinamide adenine dinucleotide + Biotin  (cytosol)
   Genes: Aliivibrio_sp._A13_bc59__testmultiplegenomes.RAST.CDS.3501 or Aliivibrio_sp._A13_bc59__testmultiplegenomes.RAST.CDS.3501 or Aliivibrio_sp._A13_bc59__testmultiplegenomes.RAST.CDS.3501

244. diacylglycerol kinase n C12 0 (R_rxn08294), EC 2.7.1.107
   ATP + 1,2-Diacyl-sn-glycerol (didodecanoyl, n-C12:0) -> ADP + 1,2-didodecanoyl-sn-glycerol 3-phosphate  (cytosol)
   Genes: Aliivibrio_sp._A13_bc59__testmultiplegenomes.RAST.CDS.1887

245. CDP diacylglycerol synthetase n C12 0 (R_rxn08306), EC 2.7.7.41
   CTP + 1,2-didodecanoyl-sn-glycerol 3-phosphate -> H+ + Diphosphate + CDP-1,2-didodecanoylglycerol  (cytosol)
   Genes: Aliivibrio_sp._A13_bc59__testmultiplegenomes.RAST.CDS.1710

246. diacylglycerol kinase n C14 0 (R_rxn08295), EC 2.7.1.107
   ATP + 1,2-Diacyl-sn-glycerol (ditetradecanoyl, n-C14:0) -> ADP + 1,2-ditetradecanoyl-sn-glycerol 3-phosphate  (cytosol)
   Genes: Aliivibrio_sp._A13_bc59__testmultiplegenomes.RAST.CDS.1887

247. diacylglycerol kinase n C14 1 (R_rxn08296), EC 2.7.1.107
   ATP + 1,2-Diacyl-sn-glycerol (ditetradec-7-enoyl, n-C14:1) -> ADP + 1,2-ditetradec-7-enoyl-sn-glycerol 3-phosphate  (cytosol)
   Genes: Aliivibrio_sp._A13_bc59__testmultiplegenomes.RAST.CDS.1887

248. CDP diacylglycerol synthetase n C14 1 (R_rxn08308), EC 2.7.7.41
   CTP + 1,2-ditetradec-7-enoyl-sn-glycerol 3-phosphate -> H+ + Diphosphate + CDP-1,2-ditetradec-7-enoylglycerol  (cytosol)
   Genes: Aliivibrio_sp._A13_bc59__testmultiplegenomes.RAST.CDS.1710

249. diacylglycerol kinase n C16 0 (R_rxn08297), EC 2.7.1.107
   ATP + 1,2-Diacyl-sn-glycerol (dihexadecanoyl, n-C16:0) -> ADP + 1,2-dihexadecanoyl-sn-glycerol 3-phosphate  (cytosol)
   Genes: Aliivibrio_sp._A13_bc59__testmultiplegenomes.RAST.CDS.1887

250. CDP diacylglycerol synthetase n C16 0 (R_rxn08309), EC 2.7.7.41
   CTP + 1,2-dihexadecanoyl-sn-glycerol 3-phosphate -> H+ + Diphosphate + CDP-1,2-dihexadecanoylglycerol  (cytosol)
   Genes: Aliivibrio_sp._A13_bc59__testmultiplegenomes.RAST.CDS.1710

251. diacylglycerol kinase n C16 1 (R_rxn08298), EC 2.7.1.107
   ATP + 1,2-Diacyl-sn-glycerol (dihexadec-9-enoyl, n-C16:1) -> ADP + 1,2-dihexadec-9-enoyl-sn-glycerol 3-phosphate  (cytosol)
   Genes: Aliivibrio_sp._A13_bc59__testmultiplegenomes.RAST.CDS.1887

252. CDP diacylglycerol synthetase n C16 1 (R_rxn08310), EC 2.7.7.41
   CTP + 1,2-dihexadec-9-enoyl-sn-glycerol 3-phosphate -> H+ + Diphosphate + CDP-1,2-dihexadec-9-enoylglycerol  (cytosol)
   Genes: Aliivibrio_sp._A13_bc59__testmultiplegenomes.RAST.CDS.1710

253. diacylglycerol kinase n C18 0 (R_rxn08299), EC 2.7.1.107
   ATP + 1,2-Diacyl-sn-glycerol (dioctadecanoyl, n-C18:0) -> ADP + 1,2-dioctadecanoyl-sn-glycerol 3-phosphate  (cytosol)
   Genes: Aliivibrio_sp._A13_bc59__testmultiplegenomes.RAST.CDS.1887

254. CDP diacylglycerol synthetase n C18 0 (R_rxn08311), EC 2.7.7.41
   CTP + 1,2-dioctadecanoyl-sn-glycerol 3-phosphate -> H+ + Diphosphate + CDP-1,2-dioctadecanoylglycerol  (cytosol)
   Genes: Aliivibrio_sp._A13_bc59__testmultiplegenomes.RAST.CDS.1710

255. fatty acid CoA thioesterase tetradecenoate (R_rxn08442)
   H2O + Tetradecenoyl-CoA;(2E)-Tetradecenoyl-CoA -> 2 H+ + Coenzyme A + Tetradecenoate (n-C14:1)  (cytosol)
   Genes: Aliivibrio_sp._A13_bc59__testmultiplegenomes.RAST.CDS.1257

256. enterobactin FeIII binding spontaneous (R_rxn08502)
   Enterochelin + Iron (Fe3+) -> Fe-enterobactin  (extracellular space)
   Genes: unknown gene

257. Gp4G hydrolase (R_rxn08667)
   H2O + gppppg <-> 2 GDP  (cytosol)
   Genes: Aliivibrio_sp._A13_bc59__testmultiplegenomes.RAST.CDS.2591

258. LPS heptose kinase I LPS core synthesis (R_rxn08708)
   ATP + Heptosyl-heptosyl-kdo2-lipidA -> 4 H+ + ADP + Phospho-heptosyl-heptosyl-kdo2-lipidA  (cytosol)
   Genes: unknown gene

259. heptosyltransferase III LPS core synthesis (R_rxn08712)
   ADP-L-glycero-D-manno-heptose + Phospho-heptosyl-heptosyl-kdo2-lipidA -> ADP + Heptosyl-phospho-heptosyl-heptosyl-kdo2-lipidA  (cytosol)
   Genes: unknown gene

260. LPS heptose kinase II LPS core synthesis (R_rxn08709)
   ATP + Heptosyl-phospho-heptosyl-heptosyl-kdo2-lipidA -> H+ + ADP + Phospho-heptosyl-phospho-heptosyl-heptosyl-kdo2-lipidA  (cytosol)
   Genes: unknown gene

261. 3 deoxy D manno octulosonic acid transferase III LPS core biosynthesis (R_rxn08954)
   CMP-3-deoxy-D-manno-octulosonate + Phospho-heptosyl-phospho-heptosyl-heptosyl-kdo2-lipidA -> H+ + CMP + Kdo-phospho-heptosyl-phospho-heptosyl-heptosyl-kdo2-lipidA  (cytosol)
   Genes: unknown gene

262. rhamnosyltransferase I LPS core biosynthesis (R_rxn09225)
   4 H+ + DTDP-L-rhamnose + Kdo-phospho-heptosyl-phospho-heptosyl-heptosyl-kdo2-lipidA -> DTDP + Inner core oligosaccharide lipid A (E coli)  (cytosol)
   Genes: unknown gene

263. glucosyltransferase I LPS core synthesis (R_rxn08618)
   UDPglucose + Inner core oligosaccharide lipid A (E coli) -> 4 H+ + UDP + Glucosyl-inner core oligosaccharide lipid A  (cytosol)
   Genes: unknown gene

264. galactosyltransferase I LPS core synthesis (R_rxn08583)
   UDPglucose + Glucosyl-inner core oligosaccharide lipid A -> UDP + Galactosyl-glucosyl-inner core oligosaccharide lipid A  (cytosol)
   Genes: unknown gene

265. glucosyltransferase II LPS core synthesis (R_rxn08619)
   UDPglucose + Galactosyl-glucosyl-inner core oligosaccharide lipid A -> UDP + Glucosyl-galactosyl-glucosyl-inner core oligosaccharide lipid A  (cytosol)
   Genes: unknown gene

266. glucosyltransferase III LPS core synthesis (R_rxn08620)
   UDPglucose + Glucosyl-galactosyl-glucosyl-inner core oligosaccharide lipid A -> UDP + Glucosyl-glucosyl-galactosyl-glucosyl-inner core oligosaccharide lipid A  (cytosol)
   Genes: unknown gene

267. heptosyltransferase IV LPS core synthesis (R_rxn08713)
   ADP-L-glycero-D-manno-heptose + Glucosyl-glucosyl-galactosyl-glucosyl-inner core oligosaccharide lipid A -> ADP + Core oligosaccharide lipid A  (cytosol)
   Genes: unknown gene

268. Lysophospholipase L2 2 acylglycerophosphotidate n C14 1 (R_rxn08819), EC 3.1.1.5
   H2O + 2-tetradec-7-enoyl-sn-glycerol 3-phosphate -> 2 H+ + Glycerol 3-phosphate + Tetradecenoate (n-C14:1)  (cytosol)
   Genes: (Aliivibrio_sp._A13_bc59__testmultiplegenomes.RAST.CDS.3265 or Aliivibrio_sp._A13_bc59__testmultiplegenomes.RAST.CDS.3306) or (Aliivibrio_sp._A13_bc59__testmultiplegenomes.RAST.CDS.2228 or Aliivibrio_sp._A13_bc59__testmultiplegenomes.RAST.CDS.656)

269. Lysophospholipase L2 2 acylglycerophosphoethanolamine n C14 1 (R_rxn08840), EC 3.1.1.5
   H2O + 2-Acyl-sn-glycero-3-phosphoethanolamine (n-C14:1) -> H+ + Sn-Glycero-3-phosphoethanolamine + Tetradecenoate (n-C14:1)  (cytosol)
   Genes: (Aliivibrio_sp._A13_bc59__testmultiplegenomes.RAST.CDS.3306 or Aliivibrio_sp._A13_bc59__testmultiplegenomes.RAST.CDS.3265) or (Aliivibrio_sp._A13_bc59__testmultiplegenomes.RAST.CDS.656 or Aliivibrio_sp._A13_bc59__testmultiplegenomes.RAST.CDS.2228)

270. Lysophospholipase L2 2 acylglycerophosphoglycerol n C14 1 (R_rxn08847), EC 3.1.1.5
   H2O + 2-Acyl-sn-glycero-3-phosphoglycerol (n-C14:1) -> H+ + Tetradecenoate (n-C14:1) + Glycerophosphoglycerol  (cytosol)
   Genes: (Aliivibrio_sp._A13_bc59__testmultiplegenomes.RAST.CDS.3306 or Aliivibrio_sp._A13_bc59__testmultiplegenomes.RAST.CDS.3265) or (Aliivibrio_sp._A13_bc59__testmultiplegenomes.RAST.CDS.656 or Aliivibrio_sp._A13_bc59__testmultiplegenomes.RAST.CDS.2228)

271. murein D D carboxypeptidase murein5px4p periplasm (R_rxn08890), EC 3.4.16.4
   H2O + Two disacharide linked murein units, pentapeptide crosslinked tetrapeptide (A2pm->D-ala) (middle of chain) <-> D-Alanine + Two disacharide linked murein units, tetrapeptide corsslinked tetrapeptide (A2pm->D-ala) (middle of chain)  (cytosol)
   Genes: Aliivibrio_sp._A13_bc59__testmultiplegenomes.RAST.CDS.33 or Aliivibrio_sp._A13_bc59__testmultiplegenomes.RAST.CDS.321

272. murein D D carboxypeptidase murein5p4p periplasm (R_rxn08893), EC 3.4.16.4
   H2O + Two linked disacharide pentapeptide and tetrapeptide murein units (uncrosslinked, middle of chain) <-> D-Alanine + Two linked disacharide tetrapeptide murein units (uncrosslinked, middle of chain)  (cytosol)
   Genes: Aliivibrio_sp._A13_bc59__testmultiplegenomes.RAST.CDS.33 or Aliivibrio_sp._A13_bc59__testmultiplegenomes.RAST.CDS.321

273. murein D D endopeptidase murein4px4px4p periplasm (R_rxn08898)
   H2O + Three disacharide linked murein units (tetrapeptide crosslinked tetrapeptide (A2pm->D-ala) & tetrapeptide corsslinked tetrapeptide (A2pm->D-ala)) (middle of chain) <-> Three disacharide linked murein units (tetrapeptide crosslinked tetrapeptide (A2pm->D-ala), one uncrosslinked tetrapaptide) (middle of chain)  (cytosol)
   Genes: Aliivibrio_sp._A13_bc59__testmultiplegenomes.RAST.CDS.321 or Aliivibrio_sp._A13_bc59__testmultiplegenomes.RAST.CDS.33

274. Maltodextrin phosphorylase maltohexaose (R_rxn08942)
   Phosphate + Maltohexaose <-> D-Glucose 1-phosphate + Maltopentaose  (cytosol)
   Genes: Aliivibrio_sp._A13_bc59__testmultiplegenomes.RAST.CDS.2882

275. Maltodextrin phosphorylase maltopentaose (R_rxn08941)
   Phosphate + Maltopentaose <-> D-Glucose 1-phosphate + Maltotetraose  (cytosol)
   Genes: Aliivibrio_sp._A13_bc59__testmultiplegenomes.RAST.CDS.2882

276. RXN0 5074c (R_rxn09012), EC 3.6.1.-, 3.6.1.15
   H2O + XTP -> H+ + Phosphate + XDP  (cytosol)
   Genes: Aliivibrio_sp._A13_bc59__testmultiplegenomes.RAST.CDS.122

277. RXN0 5107c (R_rxn09014), EC 3.6.1.-
   H2O + DTTP -> 2 H+ + Diphosphate + DTMP  (cytosol)
   Genes: Aliivibrio_sp._A13_bc59__testmultiplegenomes.RAST.CDS.1797

278. Sulfate adenyltransferase (R_rxn09240)
   ATP + H2O + GTP + Sulfate -> H+ + Phosphate + Diphosphate + GDP + Adenosine 5'-phosphosulfate  (cytosol)
   Genes: Aliivibrio_sp._A13_bc59__testmultiplegenomes.RAST.CDS.2654 and Aliivibrio_sp._A13_bc59__testmultiplegenomes.RAST.CDS.2653

279. Spermidine acetyltransferase N8 (R_rxn09265), EC 2.3.1.57
   Acetyl-CoA + Spermidine -> H+ + Coenzyme A + N8-Acetylspermidine  (cytosol)
   Genes: Aliivibrio_sp._A13_bc59__testmultiplegenomes.RAST.CDS.2804

280. NAD kinase dTTP (R_rxn10060), EC 2.7.1.23
   Nicotinamide adenine dinucleotide + DTTP -> H+ + Nicotinamide adenine dinucleotide phosphate + DTDP  (cytosol)
   Genes: Aliivibrio_sp._A13_bc59__testmultiplegenomes.RAST.CDS.1753

281. succinate dehyrdogenase (R_rxn10126)
   Flavin adenine dinucleotide reduced + Ubiquinone-8 -> H+ + Flavin adenine dinucleotide oxidized + Ubiquinol-8  (cytosol)
   Genes: Aliivibrio_sp._A13_bc59__testmultiplegenomes.RAST.CDS.392 or Aliivibrio_sp._A13_bc59__testmultiplegenomes.RAST.CDS.393

282. isoheptadecanoyl Diacylglycerol kinase (R_rxn10253), EC 2.7.1.107
   ATP + 12dihdglyc <-> ADP + pai17  (cytosol)
   Genes: Aliivibrio_sp._A13_bc59__testmultiplegenomes.RAST.CDS.1887

283. isoheptadecanoyl phosphatidate cytidylyltransferase (R_rxn10220), EC 2.7.7.41
   CTP + pai17 -> H+ + Diphosphate + cdpdihpdecg  (cytosol)
   Genes: Aliivibrio_sp._A13_bc59__testmultiplegenomes.RAST.CDS.1710

284. anteisoheptadecanoyl Diacylglycerol kinase (R_rxn10254), EC 2.7.1.107
   ATP + 12daihdglyc <-> ADP + paai17  (cytosol)
   Genes: Aliivibrio_sp._A13_bc59__testmultiplegenomes.RAST.CDS.1887

285. anteisoheptadecanoyl phosphatidate cytidylyltransferase (R_rxn10221), EC 2.7.7.41
   CTP + paai17 -> H+ + Diphosphate + cdpdaihpdecg  (cytosol)
   Genes: Aliivibrio_sp._A13_bc59__testmultiplegenomes.RAST.CDS.1710

286. isotetradecanoyl Diacylglycerol kinase (R_rxn10255), EC 2.7.1.107
   ATP + 12ditdglyc <-> ADP + pai14  (cytosol)
   Genes: Aliivibrio_sp._A13_bc59__testmultiplegenomes.RAST.CDS.1887

287. isotetradecanoyl phosphatidate cytidylyltransferase (R_rxn10222), EC 2.7.7.41
   CTP + pai14 -> H+ + Diphosphate + cdpditdecg  (cytosol)
   Genes: Aliivibrio_sp._A13_bc59__testmultiplegenomes.RAST.CDS.1710

288. isopentadecanoyl Diacylglycerol kinase (R_rxn10256), EC 2.7.1.107
   ATP + 12dipdglyc <-> ADP + pai15  (cytosol)
   Genes: Aliivibrio_sp._A13_bc59__testmultiplegenomes.RAST.CDS.1887

289. isopentadecanoyl phosphatidate cytidylyltransferase (R_rxn10223), EC 2.7.7.41
   CTP + pai15 -> H+ + Diphosphate + cdpdipdecg  (cytosol)
   Genes: Aliivibrio_sp._A13_bc59__testmultiplegenomes.RAST.CDS.1710

290. anteisopentadecanoyl Diacylglycerol kinase (R_rxn10257), EC 2.7.1.107
   ATP + 12daipdglyc <-> ADP + paai15  (cytosol)
   Genes: Aliivibrio_sp._A13_bc59__testmultiplegenomes.RAST.CDS.1887

291. anteisopentadecanoyl phosphatidate cytidylyltransferase (R_rxn10224), EC 2.7.7.41
   CTP + paai15 -> H+ + Diphosphate + cdpdaipdecg  (cytosol)
   Genes: Aliivibrio_sp._A13_bc59__testmultiplegenomes.RAST.CDS.1710

292. isohexadecanoyl Diacylglycerol kinase (R_rxn10258), EC 2.7.1.107
   ATP + 12dixdglyc -> ADP + pai16  (cytosol)
   Genes: Aliivibrio_sp._A13_bc59__testmultiplegenomes.RAST.CDS.1887

293. isohexadecanoyl phosphatidate cytidylyltransferase (R_rxn10225), EC 2.7.7.41
   CTP + pai16 -> H+ + Diphosphate + cdpdihdecg  (cytosol)
   Genes: Aliivibrio_sp._A13_bc59__testmultiplegenomes.RAST.CDS.1710

294. palmitoyl lipoteichoic acid synthesis n24 linked N acetylglucosamine substituted (R_rxn10307), EC 2.7.8.-
   24 UDP-N-acetyl-D-glucosamine + palmtca1 <-> 24 UDP + palmtcaacgam  (cytosol)
   Genes: Aliivibrio_sp._A13_bc59__testmultiplegenomes.RAST.CDS.2486

295. myristoyl lipoteichoic acid synthesis n24 linked N acetylglucosamine substituted (R_rxn10308), EC 2.7.8.-
   24 UDP-N-acetyl-D-glucosamine + myrstca1 <-> 24 UDP + myrstcaacgam  (cytosol)
   Genes: Aliivibrio_sp._A13_bc59__testmultiplegenomes.RAST.CDS.2486

296. stearoyl lipoteichoic acid synthesis n24 linked N acetylglucosamine substituted (R_rxn10309), EC 2.7.8.-
   24 UDP-N-acetyl-D-glucosamine + sttca1 <-> 24 UDP + sttcaacgam  (cytosol)
   Genes: Aliivibrio_sp._A13_bc59__testmultiplegenomes.RAST.CDS.2486

297. isotetradecanoyl lipoteichoic acid synthesis n24 linked N acetylglucosamine substituted (R_rxn10312), EC 2.7.8.-
   24 UDP-N-acetyl-D-glucosamine + i14tca1 <-> 24 UDP + i14tcaacgam  (cytosol)
   Genes: Aliivibrio_sp._A13_bc59__testmultiplegenomes.RAST.CDS.2486

298. isopentadecanoyl lipoteichoic acid synthesis n24 linked N acetylglucosamine substituted (R_rxn10313), EC 2.7.8.-
   24 UDP-N-acetyl-D-glucosamine + i15tca1 <-> 24 UDP + i15tcaacgam  (cytosol)
   Genes: Aliivibrio_sp._A13_bc59__testmultiplegenomes.RAST.CDS.2486

299. anteisopentadecanoyl lipoteichoic acid synthesis n24 linked N acetylglucosamine substituted (R_rxn10314), EC 2.7.8.-
   24 UDP-N-acetyl-D-glucosamine + ai15tca1 <-> 24 UDP + ai15tcaacgam  (cytosol)
   Genes: Aliivibrio_sp._A13_bc59__testmultiplegenomes.RAST.CDS.2486

300. isohexadecanoyl lipoteichoic acid synthesis n24 linked N acetylglucosamine substituted (R_rxn10315), EC 2.7.8.-
   24 UDP-N-acetyl-D-glucosamine + i16tca1 <-> 24 UDP + i16tcaacgam  (cytosol)
   Genes: Aliivibrio_sp._A13_bc59__testmultiplegenomes.RAST.CDS.2486

301. 4 phosphonooxythreonine NAD oxidoreductase (R_rxn11663), EC 1.1.1.262
   Nicotinamide adenine dinucleotide + O-Phospho-4-hydroxy-L-threonine -> CO2 + Nicotinamide adenine dinucleotide - reduced + 3a2opp  (cytosol)
   Genes: Aliivibrio_sp._A13_bc59__testmultiplegenomes.RAST.CDS.2593

302. Methyltransferase (R_rxn11944), EC 2.1.1.-
   S-Adenosyl-L-methionine + thglu -> H+ + S-Adenosyl-L-homocysteine + 5mthglu  (cytosol)
   Genes: Aliivibrio_sp._A13_bc59__testmultiplegenomes.RAST.CDS.1454

303. methionyl aminopeptidase (R_rxn12638)
   H2O + Glycylproline -> Glycine + L-Proline  (cytosol)
   Genes: Aliivibrio_sp._A13_bc59__testmultiplegenomes.RAST.CDS.1716 or Aliivibrio_sp._A13_bc59__testmultiplegenomes.RAST.CDS.1172 or Aliivibrio_sp._A13_bc59__testmultiplegenomes.RAST.CDS.913 or (Aliivibrio_sp._A13_bc59__testmultiplegenomes.RAST.CDS.1560 or Aliivibrio_sp._A13_bc59__testmultiplegenomes.RAST.CDS.1896) or Aliivibrio_sp._A13_bc59__testmultiplegenomes.RAST.CDS.1172 or Aliivibrio_sp._A13_bc59__testmultiplegenomes.RAST.CDS.180

304. proline oxidase (R_rxn13741), EC 1.5.1.2
   L-Proline + Ubiquinone-8 -> H+ + 1-Pyrroline-5-carboxylate + Ubiquinol-8  (cytosol)
   Genes: Aliivibrio_sp._A13_bc59__testmultiplegenomes.RAST.CDS.2905

305. RXN0 6979c (R_rxn12643), EC 3.4.13.18
   H2O + L alaninylleucine -> L-Alanine + L-Leucine  (cytosol)
   Genes: Aliivibrio_sp._A13_bc59__testmultiplegenomes.RAST.CDS.1716 or Aliivibrio_sp._A13_bc59__testmultiplegenomes.RAST.CDS.1172 or Aliivibrio_sp._A13_bc59__testmultiplegenomes.RAST.CDS.913 or (Aliivibrio_sp._A13_bc59__testmultiplegenomes.RAST.CDS.1560 or Aliivibrio_sp._A13_bc59__testmultiplegenomes.RAST.CDS.1896) or Aliivibrio_sp._A13_bc59__testmultiplegenomes.RAST.CDS.1172 or Aliivibrio_sp._A13_bc59__testmultiplegenomes.RAST.CDS.180

306. Protein biosynthesis (R_rxn13782)
   -> proteinsynth  (cytosol)
   Genes: (Aliivibrio_sp._A13_bc59__testmultiplegenomes.RAST.CDS.1898 and Aliivibrio_sp._A13_bc59__testmultiplegenomes.RAST.CDS.2566 and Aliivibrio_sp._A13_bc59__testmultiplegenomes.RAST.CDS.2551 and Aliivibrio_sp._A13_bc59__testmultiplegenomes.RAST.CDS.2565 and Aliivibrio_sp._A13_bc59__testmultiplegenomes.RAST.CDS.2337 and Aliivibrio_sp._A13_bc59__testmultiplegenomes.RAST.CDS.2336 and Aliivibrio_sp._A13_bc59__testmultiplegenomes.RAST.CDS.114 and Aliivibrio_sp._A13_bc59__testmultiplegenomes.RAST.CDS.186 and Aliivibrio_sp._A13_bc59__testmultiplegenomes.RAST.CDS.97 and Aliivibrio_sp._A13_bc59__testmultiplegenomes.RAST.CDS.2554 and Aliivibrio_sp._A13_bc59__testmultiplegenomes.RAST.CDS.2548 and Aliivibrio_sp._A13_bc59__testmultiplegenomes.RAST.CDS.1715 and Aliivibrio_sp._A13_bc59__testmultiplegenomes.RAST.CDS.798 and Aliivibrio_sp._A13_bc59__testmultiplegenomes.RAST.CDS.2561 and Aliivibrio_sp._A13_bc59__testmultiplegenomes.RAST.CDS.2538 and Aliivibrio_sp._A13_bc59__testmultiplegenomes.RAST.CDS.1853 and Aliivibrio_sp._A13_bc59__testmultiplegenomes.RAST.CDS.2560 and Aliivibrio_sp._A13_bc59__testmultiplegenomes.RAST.CDS.1990 and Aliivibrio_sp._A13_bc59__testmultiplegenomes.RAST.CDS.2585 and Aliivibrio_sp._A13_bc59__testmultiplegenomes.RAST.CDS.2544 and Aliivibrio_sp._A13_bc59__testmultiplegenomes.RAST.CDS.1460 and Aliivibrio_sp._A13_bc59__testmultiplegenomes.RAST.CDS.820 and Aliivibrio_sp._A13_bc59__testmultiplegenomes.RAST.CDS.2546 and Aliivibrio_sp._A13_bc59__testmultiplegenomes.RAST.CDS.2586 and Aliivibrio_sp._A13_bc59__testmultiplegenomes.RAST.CDS.2054 and Aliivibrio_sp._A13_bc59__testmultiplegenomes.RAST.CDS.2168 and Aliivibrio_sp._A13_bc59__testmultiplegenomes.RAST.CDS.412 and Aliivibrio_sp._A13_bc59__testmultiplegenomes.RAST.CDS.750 and Aliivibrio_sp._A13_bc59__testmultiplegenomes.RAST.CDS.2029 and Aliivibrio_sp._A13_bc59__testmultiplegenomes.RAST.CDS.2545 and Aliivibrio_sp._A13_bc59__testmultiplegenomes.RAST.CDS.2559 and Aliivibrio_sp._A13_bc59__testmultiplegenomes.RAST.CDS.2170 and Aliivibrio_sp._A13_bc59__testmultiplegenomes.RAST.CDS.2562 and Aliivibrio_sp._A13_bc59__testmultiplegenomes.RAST.CDS.329 and Aliivibrio_sp._A13_bc59__testmultiplegenomes.RAST.CDS.1332 and Aliivibrio_sp._A13_bc59__testmultiplegenomes.RAST.CDS.2680 and Aliivibrio_sp._A13_bc59__testmultiplegenomes.RAST.CDS.2557 and Aliivibrio_sp._A13_bc59__testmultiplegenomes.RAST.CDS.488 and Aliivibrio_sp._A13_bc59__testmultiplegenomes.RAST.CDS.26 and Aliivibrio_sp._A13_bc59__testmultiplegenomes.RAST.CDS.2558 and Aliivibrio_sp._A13_bc59__testmultiplegenomes.RAST.CDS.1479 and Aliivibrio_sp._A13_bc59__testmultiplegenomes.RAST.CDS.1490 and Aliivibrio_sp._A13_bc59__testmultiplegenomes.RAST.CDS.2553 and Aliivibrio_sp._A13_bc59__testmultiplegenomes.RAST.CDS.2055 and Aliivibrio_sp._A13_bc59__testmultiplegenomes.RAST.CDS.2567 and Aliivibrio_sp._A13_bc59__testmultiplegenomes.RAST.CDS.2552 and Aliivibrio_sp._A13_bc59__testmultiplegenomes.RAST.CDS.2288 and Aliivibrio_sp._A13_bc59__testmultiplegenomes.RAST.CDS.2438 and (Aliivibrio_sp._A13_bc59__testmultiplegenomes.RAST.CDS.243 or Aliivibrio_sp._A13_bc59__testmultiplegenomes.RAST.CDS.2014) and Aliivibrio_sp._A13_bc59__testmultiplegenomes.RAST.CDS.111 and Aliivibrio_sp._A13_bc59__testmultiplegenomes.RAST.CDS.2539 and Aliivibrio_sp._A13_bc59__testmultiplegenomes.RAST.CDS.532 and (Aliivibrio_sp._A13_bc59__testmultiplegenomes.RAST.CDS.2564 or Aliivibrio_sp._A13_bc59__testmultiplegenomes.RAST.CDS.244) and Aliivibrio_sp._A13_bc59__testmultiplegenomes.RAST.CDS.1639 and Aliivibrio_sp._A13_bc59__testmultiplegenomes.RAST.CDS.2326 and Aliivibrio_sp._A13_bc59__testmultiplegenomes.RAST.CDS.801 and Aliivibrio_sp._A13_bc59__testmultiplegenomes.RAST.CDS.821 and Aliivibrio_sp._A13_bc59__testmultiplegenomes.RAST.CDS.800 and Aliivibrio_sp._A13_bc59__testmultiplegenomes.RAST.CDS.2543 and Aliivibrio_sp._A13_bc59__testmultiplegenomes.RAST.CDS.2437 and Aliivibrio_sp._A13_bc59__testmultiplegenomes.RAST.CDS.2569 and Aliivibrio_sp._A13_bc59__testmultiplegenomes.RAST.CDS.2679 and Aliivibrio_sp._A13_bc59__testmultiplegenomes.RAST.CDS.2549 and Aliivibrio_sp._A13_bc59__testmultiplegenomes.RAST.CDS.2057 and Aliivibrio_sp._A13_bc59__testmultiplegenomes.RAST.CDS.2555 and Aliivibrio_sp._A13_bc59__testmultiplegenomes.RAST.CDS.2556 and Aliivibrio_sp._A13_bc59__testmultiplegenomes.RAST.CDS.47 and Aliivibrio_sp._A13_bc59__testmultiplegenomes.RAST.CDS.2542 and Aliivibrio_sp._A13_bc59__testmultiplegenomes.RAST.CDS.2547 and Aliivibrio_sp._A13_bc59__testmultiplegenomes.RAST.CDS.2550 and Aliivibrio_sp._A13_bc59__testmultiplegenomes.RAST.CDS.23) or Aliivibrio_sp._A13_bc59__testmultiplegenomes.RAST.CDS.1698 or Aliivibrio_sp._A13_bc59__testmultiplegenomes.RAST.CDS.435 or Aliivibrio_sp._A13_bc59__testmultiplegenomes.RAST.CDS.2171 or Aliivibrio_sp._A13_bc59__testmultiplegenomes.RAST.CDS.2167

307. DNA replication (R_rxn13783)
   -> dnarep  (cytosol)
   Genes: (Aliivibrio_sp._A13_bc59__testmultiplegenomes.RAST.CDS.3677 or Aliivibrio_sp._A13_bc59__testmultiplegenomes.RAST.CDS.1689) or (Aliivibrio_sp._A13_bc59__testmultiplegenomes.RAST.CDS.2330 and Aliivibrio_sp._A13_bc59__testmultiplegenomes.RAST.CDS.789 and Aliivibrio_sp._A13_bc59__testmultiplegenomes.RAST.CDS.1700 and (Aliivibrio_sp._A13_bc59__testmultiplegenomes.RAST.CDS.630 or Aliivibrio_sp._A13_bc59__testmultiplegenomes.RAST.CDS.631) and Aliivibrio_sp._A13_bc59__testmultiplegenomes.RAST.CDS.1469 and Aliivibrio_sp._A13_bc59__testmultiplegenomes.RAST.CDS.2015 and Aliivibrio_sp._A13_bc59__testmultiplegenomes.RAST.CDS.327 and Aliivibrio_sp._A13_bc59__testmultiplegenomes.RAST.CDS.2331 and Aliivibrio_sp._A13_bc59__testmultiplegenomes.RAST.CDS.2333 and (Aliivibrio_sp._A13_bc59__testmultiplegenomes.RAST.CDS.4256 or Aliivibrio_sp._A13_bc59__testmultiplegenomes.RAST.CDS.1954) and Aliivibrio_sp._A13_bc59__testmultiplegenomes.RAST.CDS.1422) or Aliivibrio_sp._A13_bc59__testmultiplegenomes.RAST.CDS.1362 or Aliivibrio_sp._A13_bc59__testmultiplegenomes.RAST.CDS.55 or Aliivibrio_sp._A13_bc59__testmultiplegenomes.RAST.CDS.1897 or Aliivibrio_sp._A13_bc59__testmultiplegenomes.RAST.CDS.1992

308. RNA transcription (R_rxn13784)
   -> rnatrans  (cytosol)
   Genes: (Aliivibrio_sp._A13_bc59__testmultiplegenomes.RAST.CDS.2166 or Aliivibrio_sp._A13_bc59__testmultiplegenomes.RAST.CDS.2165) and Aliivibrio_sp._A13_bc59__testmultiplegenomes.RAST.CDS.2568 and Aliivibrio_sp._A13_bc59__testmultiplegenomes.RAST.CDS.1806 and Aliivibrio_sp._A13_bc59__testmultiplegenomes.RAST.CDS.1438 and Aliivibrio_sp._A13_bc59__testmultiplegenomes.RAST.CDS.1993 and Aliivibrio_sp._A13_bc59__testmultiplegenomes.RAST.CDS.2325 and Aliivibrio_sp._A13_bc59__testmultiplegenomes.RAST.CDS.43 and (Aliivibrio_sp._A13_bc59__testmultiplegenomes.RAST.CDS.2166 or Aliivibrio_sp._A13_bc59__testmultiplegenomes.RAST.CDS.2165)

309. RXN 13329c (R_rxn23589)
   Ammonium + Glyoxylate -> H2O + imogly  (cytosol)
   Genes: unknown gene

310. R_rxn42230, EC 2.5.1.17
   2 ATP + Reduced-Flavoproteins + 2 Cbi(II) <-> 3 H+ + 2 Inorganic triphosphate + 2 Adenosyl cobinamide + Oxidized-Flavoproteins  (cytosol)
   Genes: Aliivibrio_sp._A13_bc59__testmultiplegenomes.RAST.CDS.3516 or (Aliivibrio_sp._A13_bc59__testmultiplegenomes.RAST.CDS.3371 or Aliivibrio_sp._A13_bc59__testmultiplegenomes.RAST.CDS.1486)

311. Triphosphate phosphohydrolase (R_rxn00106), EC 3.6.1.1, 3.6.1.25
   H2O + Inorganic triphosphate -> 2 H+ + Phosphate + Diphosphate  (cytosol)
   Genes: Aliivibrio_sp._A13_bc59__testmultiplegenomes.RAST.CDS.1978

312. adenylate kinase Inorganic triphosphate (R_rxn10052)
   AMP + Inorganic triphosphate <-> ADP + Diphosphate  (cytosol)
   Genes: Aliivibrio_sp._A13_bc59__testmultiplegenomes.RAST.CDS.365

313. reduced riboflavin NADP plus oxidoreductase (R_rxn03976), EC 1.5.1.30, 1.5.1.41
   Nicotinamide adenine dinucleotide phosphate + Reduced riboflavin <-> 2 H+ + Riboflavin + Nicotinamide adenine dinucleotide phosphate - reduced  (cytosol)
   Genes: Aliivibrio_sp._A13_bc59__testmultiplegenomes.RAST.CDS.2380

314. reduced riboflavin NAD plus oxidoreductase (R_rxn08521), EC 1.5.1.30, 1.5.1.41
   2 H+ + Riboflavin + Nicotinamide adenine dinucleotide - reduced <-> Nicotinamide adenine dinucleotide + Reduced riboflavin  (cytosol)
   Genes: Aliivibrio_sp._A13_bc59__testmultiplegenomes.RAST.CDS.2380

315. biotin carboxyl carrier protein carbon dioxide ligase ADP forming (R_rxn06672), EC 6.3.4.14
   ATP + Bicarbonate + Holocarboxylase (biotin covalent bound to Lys residue of apoC) -> H+ + ADP + Phosphate + Apocarboxylase (Lys residue)  (cytosol)
   Genes: Aliivibrio_sp._A13_bc59__testmultiplegenomes.RAST.CDS.2176 and Aliivibrio_sp._A13_bc59__testmultiplegenomes.RAST.CDS.2126 and Aliivibrio_sp._A13_bc59__testmultiplegenomes.RAST.CDS.2127

316. Acetyl CoA carbon dioxide ligase ADP forming (R_rxn06673), EC 6.4.1.2
   Acetyl-CoA + Apocarboxylase (Lys residue) -> Malonyl CoA + Holocarboxylase (biotin covalent bound to Lys residue of apoC)  (cytosol)
   Genes: Aliivibrio_sp._A13_bc59__testmultiplegenomes.RAST.CDS.1699 and Aliivibrio_sp._A13_bc59__testmultiplegenomes.RAST.CDS.1431